One subsystem of results_no_weight_file (opencobra/cobratoolbox), a genome-scale metabolic model of Escherichia coli str. K-12 substr. MG1655: 3 reactions.
The model file names no subsystems; reactions are grouped by the subsystem or pathway that their identifiers have in BiGG, VMH, KEGG or MetaCyc, so a group may be only a fragment of its pathway.

1. 2'-hydroxybiphenyl-2-sulfinate sulfohydrolase
   H2O + 2'-Hydroxybiphenyl-2-sulfinate <=> so3 + 2-Biphenylol  (cytosol)

2. 2'-hydroxybiphenyl-2-sulfinate sulfohydrolase
   H2O + 2'-Hydroxybiphenyl-2-sulfinate <=> so3 + 2-Biphenylol  (extracellular space)

3. 2'-hydroxybiphenyl-2-sulfinate sulfohydrolase
   H2O + 2'-Hydroxybiphenyl-2-sulfinate <=> so3 + 2-Biphenylol  (periplasm)

Subsystem: dibenzothiophene desulfurization